One subsystem of EMBL GEMs Stenotrophomonas rhizophila QL P4, a genome-scale metabolic model of Stenotrophomonas rhizophila QL P4: 17 reactions and 25 genes.
The model file names no subsystems; reactions are grouped by the subsystem or pathway that their identifiers have in BiGG, VMH, KEGG or MetaCyc, so a group may be only a fragment of its pathway.

1. Alcohol dehydrogenase (ethanol, NADP), EC 1.1.1.1, 1.1.1.184, 1.1.1.2
   Ethanol + Nicotinamide adenine dinucleotide phosphate <-> Acetaldehyde + H+ + Nicotinamide adenine dinucleotide phosphate - reduced  (cytosol)
   Genes: WP_068853995.1 or WP_083214138.1

2. Enolase, EC 4.2.1.11
   D-Glycerate 2-phosphate <-> H2O + Phosphoenolpyruvate  (cytosol)
   Genes: WP_068850835.1

3. Pyruvate kinase, EC 2.7.1.40
   ADP + H+ + Phosphoenolpyruvate -> ATP + Pyruvate  (cytosol)
   Genes: WP_068849639.1 or WP_068853848.1

4. Pyruvate dehydrogenase, EC 2.3.1.12
   Coenzyme A + Nicotinamide adenine dinucleotide + Pyruvate -> Acetyl-CoA + CO2 + Nicotinamide adenine dinucleotide - reduced  (cytosol)
   Genes: WP_068848840.1 and WP_068852991.1 and WP_068854107.1

5. Phosphoenolpyruvate synthase, EC 2.7.9.2
   ATP + H2O + Pyruvate -> AMP + 2 H+ + Phosphoenolpyruvate + Phosphate  (cytosol)
   Genes: WP_068849662.1 or WP_068852681.1

6. Fructose-bisphosphatase, EC 3.1.3.11
   D-Fructose 1,6-bisphosphate + H2O -> D-Fructose 6-phosphate + Phosphate  (cytosol)
   Genes: WP_068848071.1

7. Glucose-6-phosphate isomerase, EC 5.3.1.9
   D-Glucose 6-phosphate <-> D-Fructose 6-phosphate  (cytosol)
   Genes: WP_068850966.1

8. Hexokinase (D-glucose:ATP), EC 2.7.1.2
   ATP + D-Glucose -> ADP + D-Glucose 6-phosphate + H+  (cytosol)
   Genes: WP_068850993.1 or WP_068854635.1

9. Phosphoglycerate mutase, EC 5.4.2.12
   D-Glycerate 2-phosphate <-> 3-Phospho-D-glycerate  (cytosol)
   Genes: WP_068848374.1 or WP_068849534.1 or WP_068850321.1

10. Phosphoglycerate kinase, EC 2.7.2.3
   3-Phospho-D-glycerate + ATP <-> 3-Phospho-D-glyceroyl phosphate + ADP  (cytosol)
   Genes: WP_068853850.1

11. Glyceraldehyde-3-phosphate dehydrogenase, EC 1.2.1.59
   Glyceraldehyde 3-phosphate + Nicotinamide adenine dinucleotide + Phosphate <-> 3-Phospho-D-glyceroyl phosphate + H+ + Nicotinamide adenine dinucleotide - reduced  (cytosol)
   Genes: WP_068854751.1

12. Triose-phosphate isomerase, EC 5.3.1.1
   Dihydroxyacetone phosphate <-> Glyceraldehyde 3-phosphate  (cytosol)
   Genes: WP_068853416.1

13. 1,4-alpha-glucan branching enzyme (glycogen -> bglycogen), EC 2.4.1.18
   Glycogen -> Branching glycogen  (cytosol)
   Genes: WP_083214153.1

14. Glycogen debranching enzyme (bglycogen -> glycogen), EC 2.4.1.18
   Branching glycogen -> Glycogen  (cytosol)
   Genes: WP_068852296.1

15. Glycogen phosphorylase
   Glycogen + Phosphate -> D-Glucose 1-phosphate  (cytosol)

16. Glucose-1-phosphate adenylyltransferase, EC 2.7.7.27
   ATP + D-Glucose 1-phosphate + H+ -> ADPglucose + Diphosphate  (cytosol)
   Genes: WP_068851293.1

17. Glycogen synthase (ADPGlc), EC 2.4.1.21
   ADPglucose -> ADP + Glycogen + H+  (cytosol)
   Genes: WP_068853950.1 or WP_083214154.1

Subsystem: Glycolysis / Gluconeogenesis